Path2Models BMID000000142691: Biosynthesis of siderophore group nonribosomal peptides
Organism: Synechococcus sp. (strain ATCC 27167 / PCC 6312)
1 reaction and 1 gene.
The model assigns no subsystems; reactions are grouped by the KEGG pathway of their KEGG reaction, so a group may be only a fragment of its pathway. Arrows are two-way because the pipeline did not curate directions.

1. chorismate hydroxymutase (MNXR3070_i), EC 5.4.4.2, 5.4.99.6
   chorismate(2-) <=> isochorismate(2-)  (intracellular)
   Genes: Syn6312_2032